Alternate Carbon, Ascorbate and Aldarate Metabolism in Pseudomonas putida KT2440
Subsystem of m9-EX_glc_e:7.44Context_Model (extrevaro/e-merlin), a genome-scale metabolic model of Pseudomonas putida KT2440. It holds 5 reactions and 5 genes.
The model file names no subsystems; reactions are grouped by the subsystem or pathway that their identifiers have in BiGG, VMH, KEGG or MetaCyc, so a group may be only a fragment of its pathway.

1. 2 5 diketo D gluconate reductase (DKGLCNR3)
   2,5-diketo-D-gluconate + H+ + NADPH -> 2-Dehydro-D-gluconate + NADP+  (cytosol)
   Genes: PP_2368

2. Galacturonate dehydrogenase (GALURDH)
   D-Galacturonate + H2O + NAD+ <-> D-Galactarate + 2 H+ + NADH  (cytosol)
   Genes: PP_1171

3. Glucoronate dehydrogenase (GLCURDH)
   D-Glucuronate + H2O + NAD+ <-> D-Glucarate + 2 H+ + NADH  (cytosol)
   Genes: PP_1171

4. 5 dehydro 4 deoxyglucarate dehydratase   decarboxylating (5DH4DGLCD)
   5-Dehydro-4-deoxy-D-glucarate + H+ -> 2 5 Dioxopentanoate C5H5O4 + CO2 + H2O  (cytosol)
   Genes: PP_3599

5. Ketoglutarate semialdehyde dehydrogenase (DOPDH)
   2 5 Dioxopentanoate C5H5O4 + H2O + NADP+ <-> 2-Oxoglutarate + 2 H+ + NADPH  (cytosol)
   Genes: PP_1256 or PP_3602